Terpenoid backbone biosynthesis - Rickettsia prowazekii NMRC Madrid E
KEGG pathway rpn00900
Organism: Rickettsia prowazekii NMRC Madrid E (Prokaryotes > Bacteria > Alphaproteobacteria > Rickettsia)
Genes are placed on KEGG's reference pathway by orthology. The organism may not use every step.
Class: Metabolism > Metabolism of terpenoids and polyketides

[Reactions]
* Acetyl-CoA <=> Acetoacetyl-CoA. 2 Acetyl-CoA <=> CoA + Acetoacetyl-CoA (R00238, EC 2.3.1.9). Catalysed by acetyl-CoA C-acetyltransferase: H374_3110.
* trans-Anhydromevalonate 5-phosphate => Isopentenyl phosphate. trans-Anhydromevalonate 5-phosphate <=> Isopentenyl phosphate + CO2 (R12895, EC 4.1.1.126). Catalysed by flavin prenyltransferase: H374_5250.
* Isopentenyl diphosphate <=> Dimethylallyl diphosphate (R01123, EC 5.3.3.2). Catalysed by isopentenyl-diphosphate Delta-isomerase: H374_6180.
* trans,trans-Farnesyl diphosphate => di-trans,poly-cis-Undecaprenyl diphosphate. trans,trans-Farnesyl diphosphate + 8 Isopentenyl diphosphate <=> di-trans,poly-cis-Undecaprenyl diphosphate + 8 Diphosphate (R06447, EC 2.5.1.31). Catalysed by undecaprenyl diphosphate synthase: H374_6460.
* trans,trans-Farnesyl diphosphate => all-trans-Octaprenyl diphosphate. trans,trans-Farnesyl diphosphate + 5 Isopentenyl diphosphate <=> all-trans-Octaprenyl diphosphate + 5 Diphosphate (R09248, EC 2.5.1.90). Catalysed by octaprenyl-diphosphate synthase: H374_5870.
